A KEGG organism pathway
Organism: Desulfomicrobium baculatum (Prokaryotes > Bacteria > Thermodesulfobacteriota > Desulfomicrobium) (part 6 of 6)
Projected from a reference pathway through KEGG orthologs, so not all of it need apply to this organism.

Further reactions
- Nicotinate D-ribonucleoside <=> Nicotinate. Nicotinate D-ribonucleoside + Orthophosphate <=> Nicotinate + alpha-D-Ribose 1-phosphate + H+ (R02295, EC 2.4.2.1). Catalysed by purine-nucleoside phosphorylase: Dbac_0320.
- NAD+ <=> NADP+. ATP + NAD+ <=> ADP + NADP+ (R00104, EC 2.7.1.23). Catalysed by NAD+ kinase: Dbac_2371.
- dGDP <=> dGTP. dGTP + Pyruvate <=> dGDP + Phosphoenolpyruvate (R01858, EC 2.7.1.40). Catalysed by pyruvate kinase: Dbac_3014.
- dGDP <=> dGMP. ATP + dGMP <=> ADP + dGDP (R02090, EC 2.7.4.8). Catalysed by guanylate kinase: Dbac_2902.
- dCDP <=> dCMP. ATP + dCMP <=> ADP + dCDP (R01665, EC 2.7.4.25). Catalysed by CMP/dCMP kinase: Dbac_0508.
- L-Alanine <=> Pyruvate. L-Alanine + NAD+ + H2O <=> Pyruvate + Ammonia + NADH + H+ (R00396, EC 1.4.1.1). Catalysed by alanine dehydrogenase: Dbac_3071.
- L-Alanine <=> D-Alanine (R00401, EC 5.1.1.1). Catalysed by alanine racemase: Dbac_0425.
- Formylmethanofuran <=> Formate. Formylmethanofuran + H2O <=> Formate + Methanofuran (R08060, EC 1.2.7.12). Catalysed by formylmethanofuran dehydrogenase subunit E: Dbac_0025, Dbac_1566.
- Formate <=> CO2. Formate + NAD+ <=> H+ + CO2 + NADH (R00519, EC 1.17.1.9). Catalysed by formate dehydrogenase major subunit: Dbac_0971, Dbac_1570; formate dehydrogenase iron-sulfur subunit: Dbac_0569, Dbac_0970, Dbac_1361, Dbac_1569; formate dehydrogenase subunit gamma: Dbac_2336.
- Formate <=> CO2. Formate + Coenzyme F420 <=> CO2 + Reduced coenzyme F420 (R10797, EC 1.17.98.3). Catalysed by formate dehydrogenase (coenzyme F420) beta subunit: Dbac_2346.
- L-Citrulline <=> L-Arginine. L-Arginine + H2O <=> L-Citrulline + Ammonia (R00552, EC 3.5.3.6). Catalysed by arginine deiminase: Dbac_2175.
- Indole <=> L-Tryptophan. L-Serine + Indole <=> L-Tryptophan + H2O (R00674, EC 4.2.1.20). Catalysed by tryptophan synthase alpha chain: Dbac_2818; tryptophan synthase beta chain: Dbac_0961, Dbac_2817.
- Pyridoxamine phosphate <=> Pyridoxamine. ATP + Pyridoxamine <=> ADP + Pyridoxamine phosphate (R02493, EC 2.7.1.35). Catalysed by pyridoxine kinase: Dbac_1011.
- O-Phospho-L-serine <=> L-Cysteine. O-Phospho-L-serine + Hydrogen sulfide <=> L-Cysteine + Orthophosphate (R07274, EC 2.5.1.47). Catalysed by cysteine synthase: Dbac_1638.
- Thymine <=> Thymidine. Thymidine + Orthophosphate <=> Thymine + 2-Deoxy-D-ribose 1-phosphate (R01570, EC 2.4.2.2). Catalysed by purine/pyrimidine-nucleoside phosphorylase: Dbac_0761.
- dTTP <=> dTMP. dTTP + H2O <=> dTMP + Diphosphate (R11323, EC 3.6.1.9, 3.6.1.-). Catalysed by nucleoside triphosphate diphosphatase: Dbac_0509; nucleoside triphosphate pyrophosphatase: Dbac_0561.
- Thymidine <=> dTMP. dTMP + H2O <=> Thymidine + Orthophosphate (R01569, EC 3.1.3.5). Catalysed by 5'/3'-nucleotidase: Dbac_0091; 5'-nucleotidase / UDP-sugar diphosphatase: Dbac_0558, Dbac_1176.
- 7,8-Diaminononanoate <=> 8-Amino-7-(carboxyamino)nonanoate. 7,8-Diaminononanoate + CO2 <=> 8-Amino-7-(carboxyamino)nonanoate (R12933, EC 6.3.3.3). Catalysed by dethiobiotin synthetase: Dbac_1117.
- Biotin <=> Biotinyl-5'-AMP. ATP + Biotin <=> Diphosphate + Biotinyl-5'-AMP (R01074, EC 6.3.4.15). Catalysed by BirA family transcriptional regulator, biotin operon repressor / biotin---[acetyl-CoA-carboxylase] ligase: Dbac_0872.
- Biotinyl-5'-AMP <=> Holo-[carboxylase]. Biotinyl-5'-AMP + Apo-[carboxylase] <=> AMP + Holo-[carboxylase] (R05145, EC 6.3.4.15). Catalysed by BirA family transcriptional regulator, biotin operon repressor / biotin---[acetyl-CoA-carboxylase] ligase: Dbac_0872.
- HCO3- <=> CO2. HCO3- + H+ <=> CO2 + H2O (R10092, EC 4.2.1.1). Catalysed by carbonic anhydrase: Dbac_0301, Dbac_1403.
- Maltose <=> D-Glucose. Amylose + n D-Glucose <=> n Maltose (R05196, EC 2.4.1.25). Catalysed by 4-alpha-glucanotransferase: Dbac_2959.
- S-Adenosyl-L-homocysteine <=> S-Inosyl-L-homocysteine. S-Adenosyl-L-homocysteine + H2O <=> S-Inosyl-L-homocysteine + Ammonia (R00193, EC 3.5.4.28). Catalysed by 5-methylthioadenosine/S-adenosylhomocysteine deaminase: Dbac_0042.
- (2R)-3-Sulfolactate <=> Pyruvate. (2R)-3-Sulfolactate <=> Pyruvate + HSO3- (R07633, EC 4.4.1.24). Catalysed by (2R)-sulfolactate sulfo-lyase subunit alpha: Dbac_2155; (2R)-sulfolactate sulfo-lyase subunit beta: Dbac_2156.
- Reduced FMN <=> Prenylated FMNH2. Dimethylallyl phosphate + Reduced FMN <=> Prenylated FMNH2 + Orthophosphate (R11225, EC 2.5.1.129). Catalysed by flavin prenyltransferase: Dbac_1232.
- Molybdoenzyme molybdenum cofactor <=> Guanylyl molybdenum cofactor. Molybdoenzyme molybdenum cofactor + GTP <=> Guanylyl molybdenum cofactor + Diphosphate (R11581, EC 2.7.7.77). Catalysed by molybdenum cofactor guanylyltransferase: Dbac_0981.
- Molybdoenzyme molybdenum cofactor <=> Cytidylyl molybdenum cofactor. Molybdoenzyme molybdenum cofactor + CTP <=> Cytidylyl molybdenum cofactor + Diphosphate (R11582, EC 2.7.7.76). Catalysed by molybdenum cofactor cytidylyltransferase: Dbac_1554.
- Propanoate <=> Propanoyl-CoA. ATP + Propanoate + CoA <=> ADP + Orthophosphate + Propanoyl-CoA (R00920, EC 6.2.1.13). Catalysed by acetate---CoA ligase (ADP-forming): Dbac_2428.
- Propanoate <=> Propanoyl-CoA. ATP + Propanoate + CoA <=> AMP + Diphosphate + Propanoyl-CoA (R00925, EC 6.2.1.1). Catalysed by acetyl-CoA synthetase: Dbac_0109, Dbac_1478, Dbac_3166.
- Propanoate <=> Propanoyl phosphate. ATP + Propanoate <=> ADP + Propanoyl phosphate (R01353, EC 2.7.2.1). Catalysed by acetate kinase: Dbac_1049.
- D-Tagatose 6-phosphate <=> D-Tagatose 1,6-bisphosphate. D-Tagatose 6-phosphate + ATP <=> D-Tagatose 1,6-bisphosphate + ADP (R03236, EC 2.7.1.11). Catalysed by 6-phosphofructokinase 1: Dbac_0531; ATP-dependent phosphofructokinase / diphosphate-dependent phosphofructokinase: Dbac_2129.
- D-Tagatose 6-phosphate <=> D-Tagatose 1,6-bisphosphate. CTP + D-Tagatose 6-phosphate <=> CDP + D-Tagatose 1,6-bisphosphate (R03237, EC 2.7.1.11). Catalysed by 6-phosphofructokinase 1: Dbac_0531.
- D-Tagatose 6-phosphate <=> D-Tagatose 1,6-bisphosphate. UTP + D-Tagatose 6-phosphate <=> UDP + D-Tagatose 1,6-bisphosphate (R03238, EC 2.7.1.11). Catalysed by 6-phosphofructokinase 1: Dbac_0531.
- D-Tagatose 6-phosphate <=> D-Tagatose 1,6-bisphosphate. ITP + D-Tagatose 6-phosphate <=> IDP + D-Tagatose 1,6-bisphosphate (R03239, EC 2.7.1.11). Catalysed by 6-phosphofructokinase 1: Dbac_0531.
- myo-Inositol 4-phosphate <=> myo-Inositol. myo-Inositol 4-phosphate + H2O <=> myo-Inositol + Orthophosphate (R01186, EC 3.1.3.25). Catalysed by myo-inositol-1(or 4)-monophosphatase: Dbac_0780, Dbac_2161.
- Putrescine <=> 4-Aminobutyraldehyde. Putrescine + 2-Oxoglutarate <=> 4-Aminobutyraldehyde + L-Glutamate (R01155, EC 2.6.1.82). Catalysed by putrescine aminotransferase: Dbac_2006.
- Carboxyspermidine <=> Spermidine. Carboxyspermidine <=> Spermidine + CO2 (R09081, EC 4.1.1.96). Catalysed by carboxynorspermidine decarboxylase: Dbac_2319.
- Agmatine <=> N1-[(S)-3-amino-3-carboxypropyl]agmatine. N1-[(S)-3-amino-3-carboxypropyl]agmatine + NADP+ + H2O <=> Agmatine + L-Aspartate 4-semialdehyde + NADPH + H+ (R13291, EC 1.5.1.55). Catalysed by carboxyaminopropylagmatine dehydrogenase: Dbac_2320.
- N1-[(S)-3-amino-3-carboxypropyl]agmatine <=> N1-(3-Aminopropyl)agmatine. N1-[(S)-3-amino-3-carboxypropyl]agmatine <=> N1-(3-Aminopropyl)agmatine + CO2 (R13284, EC 4.1.1.127). Catalysed by carboxyaminopropylagmatine decarboxylase: Dbac_2319.
- N1-(3-Aminopropyl)agmatine <=> Spermidine. N1-(3-Aminopropyl)agmatine + H2O <=> Spermidine + Urea (R10347, EC 3.5.3.24). Catalysed by N1-aminopropylagmatine ureohydrolase: Dbac_1609.
- 3,4-Dihydroxymandelaldehyde <=> 3,4-Dihydroxyphenylethyleneglycol. 3,4-Dihydroxyphenylethyleneglycol + NAD+ <=> 3,4-Dihydroxymandelaldehyde + NADH + H+ (R04880, EC 1.1.1.1). Catalysed by alcohol dehydrogenase: Dbac_3325; alcohol dehydrogenase: Dbac_3326.
- Creatinine <=> N-Methylhydantoin. Creatinine + H2O <=> N-Methylhydantoin + Ammonia (R02922, EC 3.5.4.21). Catalysed by cytosine/creatinine deaminase: Dbac_2936.
- L-Glutamate 5-semialdehyde <=> L-Glutamate. L-Glutamate 5-semialdehyde + NAD+ + H2O <=> L-Glutamate + NADH + H+ (R00245, EC 1.2.1.88). Catalysed by RHH-type transcriptional regulator, proline utilization regulon repressor / proline dehydrogenase / delta 1-pyrroline-5-carboxylate dehydrogenase: Dbac_3209.
- 3'-Phosphoadenylyl sulfate <=> Adenylyl sulfate. 3'-Phosphoadenylyl sulfate + H2O <=> Adenylyl sulfate + Orthophosphate (R00508, EC 3.1.3.7). Catalysed by bifunctional oligoribonuclease and PAP phosphatase NrnA: Dbac_2417.
- sn-Glycerol 3-phosphate <=> Glycerone phosphate. sn-Glycerol 3-phosphate + NAD+ <=> Glycerone phosphate + NADH + H+ (R00842, EC 1.1.1.94). Catalysed by glycerol-3-phosphate dehydrogenase (NAD(P)+): Dbac_3001.
- sn-Glycerol 3-phosphate <=> Glycerone phosphate. sn-Glycerol 3-phosphate + NADP+ <=> Glycerone phosphate + NADPH + H+ (R00844, EC 1.1.1.94). Catalysed by glycerol-3-phosphate dehydrogenase (NAD(P)+): Dbac_3001.
- sn-Glycerol 3-phosphate <=> Glycerol. ATP + Glycerol <=> ADP + sn-Glycerol 3-phosphate (R00847, EC 2.7.1.30). Catalysed by glycerol kinase: Dbac_1434.
- sn-Glycerol 3-phosphate <=> Glycerone phosphate. sn-Glycerol 3-phosphate + FAD <=> Glycerone phosphate + FADH2 (R00848, EC 1.1.5.3). Catalysed by glycerol-3-phosphate dehydrogenase: Dbac_1438, Dbac_2135; glycerol-3-phosphate dehydrogenase subunit B: Dbac_1437.
- sn-Glycerol 3-phosphate <=> 1-Acyl-sn-glycerol 3-phosphate. Acyl phosphate + sn-Glycerol 3-phosphate <=> 1-Acyl-sn-glycerol 3-phosphate + Orthophosphate (R12241, EC 2.3.1.275). Catalysed by acyl phosphate:glycerol-3-phosphate acyltransferase: Dbac_3022.
- 4-Deoxy-L-threo-hex-4-enopyranuronate <=> 5-Dehydro-4-deoxy-D-glucuronate (R13196, EC 4.2.99.25). Catalysed by unsaturated pyranuronate lyase: Dbac_0960.
- Ethanolamine <=> Acetaldehyde. Ethanolamine <=> Acetaldehyde + Ammonia (R00749, EC 4.3.1.7). Catalysed by ethanolamine ammonia-lyase large subunit: Dbac_2927; ethanolamine ammonia-lyase small subunit: Dbac_2926.
- CDP-diacylglycerol <=> Phosphatidylglycerophosphate. CDP-diacylglycerol + sn-Glycerol 3-phosphate <=> CMP + Phosphatidylglycerophosphate (R01801, EC 2.7.8.5). Catalysed by CDP-diacylglycerol---glycerol-3-phosphate 3-phosphatidyltransferase: Dbac_1130.
- Phosphatidylglycerophosphate <=> Phosphatidylglycerol. Phosphatidylglycerophosphate + H2O <=> Phosphatidylglycerol + Orthophosphate (R02029, EC 3.1.3.27). Catalysed by phosphatidylglycerophosphatase A: Dbac_0560.
- Cardiolipin <=> Phosphatidylglycerol. 2 Phosphatidylglycerol <=> Cardiolipin + Glycerol (R07390, EC 2.7.8.-). Catalysed by cardiolipin synthase A/B: Dbac_1178, Dbac_2955.
- D-Glucose 6-phosphate <=> D-Glucose. ATP + D-Glucose <=> ADP + D-Glucose 6-phosphate (R00299, EC 2.7.1.2). Catalysed by glucokinase: Dbac_0546.
- D-Glucose 6-phosphate <=> D-Fructose 6-phosphate (R00771, EC 5.3.1.9). Catalysed by glucose-6-phosphate isomerase: Dbac_2986.
- Cys-Gly <=> Glycine + L-Cysteine. Cys-Gly + H2O <=> L-Cysteine + Glycine (R00899, EC 3.4.11.1). Catalysed by leucyl aminopeptidase: Dbac_2057.
- R-S-Cysteinylglycine <=> S-Substituted L-cysteine. R-S-Cysteinylglycine + H2O <=> S-Substituted L-cysteine + Glycine (R04951, EC 3.4.11.1). Catalysed by leucyl aminopeptidase: Dbac_2057.
- Glutathione disulfide <=> Glutathione. 2 Glutathione + NADP+ <=> Glutathione disulfide + NADPH + H+ (R00115, EC 1.8.1.7). Catalysed by glutathione reductase (NADPH): Dbac_1885.
- L-Fuculose 1-phosphate <=> Glycerone phosphate. L-Fuculose 1-phosphate <=> Glycerone phosphate + (S)-Lactaldehyde (R02262, EC 4.1.2.17). Catalysed by L-fuculose-phosphate aldolase: Dbac_2472.
- Nitroalkane <=> Nitrite. Ethylnitronate + Oxygen + Reduced FMN <=> Acetaldehyde + Nitrite + FMN + H2O (R00025, EC 1.13.12.16). Catalysed by nitronate monooxygenase: Dbac_2248.
- Trithionate <=> HSO3-. Trithionate + HO- + NAD+ + 2 H2O <=> 3 HSO3- + NADH + H+ (R00295, EC 1.8.1.22). Catalysed by dissimilatory sulfite reductase alpha subunit: Dbac_0279; dissimilatory sulfite reductase beta subunit: Dbac_0280.
- L-Asparagine <=> L-Aspartate. L-Asparagine + H2O <=> L-Aspartate + Ammonia (R00485, EC 3.5.1.1). Catalysed by L-asparaginase: Dbac_3330.
- L-Asparagine <=> L-Aspartate. ATP + L-Aspartate + L-Glutamine + H2O <=> AMP + Diphosphate + L-Asparagine + L-Glutamate (R00578, EC 6.3.5.4). Catalysed by asparagine synthase (glutamine-hydrolysing): Dbac_0125, Dbac_2388, Dbac_3261.
- ITP <=> IDP. ITP + H2O <=> IDP + Orthophosphate (R00719, EC 3.6.1.73). Catalysed by inosine/xanthosine triphosphatase: Dbac_0541.
- ITP <=> IMP. ITP + H2O <=> IMP + Diphosphate (R00720, EC 3.6.1.66). Catalysed by XTP/dITP diphosphohydrolase: Dbac_2834; nucleoside triphosphate diphosphatase: Dbac_0509.
- ITP <=> IDP. ATP + IDP <=> ADP + ITP (R00722, EC 2.7.4.6). Catalysed by nucleoside-diphosphate kinase: Dbac_2890.
- Ethanol <=> Acetaldehyde. Ethanol + NAD+ <=> Acetaldehyde + NADH + H+ (R00754, EC 1.1.1.1). Catalysed by alcohol dehydrogenase: Dbac_3325; alcohol dehydrogenase: Dbac_3326.
- Sucrose 6'-phosphate <=> UDP-glucose. UDP-glucose + D-Fructose 6-phosphate <=> UDP + Sucrose 6'-phosphate (R00766, EC 2.4.1.14). Catalysed by sucrose-phosphate synthase: Dbac_2912.
- Butanoylphosphate <=> Butanoyl-CoA. Butanoyl-CoA + Orthophosphate <=> CoA + Butanoylphosphate (R01174, EC 2.3.1.19). Catalysed by phosphate butyryltransferase: Dbac_2357, Dbac_2684.
- O-Acetyl-L-homoserine <=> L-Homocysteine. O-Acetyl-L-homoserine + Hydrogen sulfide <=> L-Homocysteine + Acetate (R01287, EC 2.5.1.49). Catalysed by O-acetylhomoserine (thiol)-lyase: Dbac_2132.
- Acyl-[acyl-carrier protein] <=> trans-2,3-Dehydroacyl-[acyl-carrier protein]. Acyl-[acyl-carrier protein] + NADP+ <=> trans-2,3-Dehydroacyl-[acyl-carrier protein] + NADPH + H+ (R01404, EC 1.3.1.10). Catalysed by enoyl-[acyl-carrier protein] reductase I: Dbac_0307.
- 5-Methylcytosine <=> Thymine. 5-Methylcytosine + H2O <=> Thymine + Ammonia (R01411, EC 3.5.4.1). Catalysed by cytosine/creatinine deaminase: Dbac_2936.
- Cob(I)alamin <=> Cobamide coenzyme. ATP + Cob(I)alamin <=> Triphosphate + Cobamide coenzyme (R01492, EC 2.5.1.17). Catalysed by cob(I)alamin adenosyltransferase: Dbac_0043.
- Deoxycytidine <=> dCMP. dCMP + H2O <=> Deoxycytidine + Orthophosphate (R01664, EC 3.1.3.5). Catalysed by 5'/3'-nucleotidase: Dbac_0091; 5'-nucleotidase / UDP-sugar diphosphatase: Dbac_0558, Dbac_1176.
- Butanoylphosphate <=> Butanoic acid. ATP + Butanoic acid <=> ADP + Butanoylphosphate (R01688, EC 2.7.2.7). Catalysed by butyrate kinase: Dbac_2358.
- (R)-S-Lactoylglutathione <=> (R)-Lactate. (R)-S-Lactoylglutathione + H2O <=> Glutathione + (R)-Lactate (R01736, EC 3.1.2.6). Catalysed by hydroxyacylglutathione hydrolase: Dbac_1167, Dbac_3413.
- O-Acetyl-L-homoserine <=> L-Homoserine. Acetyl-CoA + L-Homoserine <=> CoA + O-Acetyl-L-homoserine (R01776, EC 2.3.1.31). Catalysed by homoserine O-acetyltransferase/O-succinyltransferase: Dbac_2134.
- O-Acetyl-L-homoserine <=> L-Homocysteine. O-Acetyl-L-homoserine + Thiosulfate + Thioredoxin + H+ <=> L-Homocysteine + Sulfite + Thioredoxin disulfide + Acetate (R02026). Catalysed by O-acetylhomoserine (thiol)-lyase: Dbac_2132.
- Nicotinamide-beta-riboside <=> Nicotinamide. Nicotinamide-beta-riboside + Orthophosphate <=> Nicotinamide + alpha-D-Ribose 1-phosphate (R02294, EC 2.4.2.1). Catalysed by purine-nucleoside phosphorylase: Dbac_0320.
- Nicotinamide-beta-riboside <=> Nicotinamide D-ribonucleotide. Nicotinamide D-ribonucleotide + H2O <=> Nicotinamide-beta-riboside + Orthophosphate (R02323, EC 3.1.3.5). Catalysed by 5'/3'-nucleotidase: Dbac_0091; 5'-nucleotidase / UDP-sugar diphosphatase: Dbac_0558, Dbac_1176.
- Nicotinamide D-ribonucleotide <=> NAD+. NAD+ + H2O <=> AMP + Nicotinamide D-ribonucleotide (R00103, EC 3.6.1.22, 3.6.1.9). Catalysed by NAD+ diphosphatase: Dbac_0794; nucleoside triphosphate diphosphatase: Dbac_0509.
- Nicotinamide D-ribonucleotide <=> NAD+. ATP + Nicotinamide D-ribonucleotide <=> Diphosphate + NAD+ (R00137, EC 2.7.7.18). Catalysed by nicotinate-nucleotide adenylyltransferase: Dbac_1502.
- Nicotinamide D-ribonucleotide <=> Nicotinate D-ribonucleotide. Nicotinamide D-ribonucleotide + H2O <=> Nicotinate D-ribonucleotide + Ammonia (R02322, EC 3.5.1.42). Catalysed by nicotinamide-nucleotide amidase: Dbac_2477.
- Deoxycytidine <=> Deoxyuridine. Deoxycytidine + H2O <=> Deoxyuridine + Ammonia (R02485, EC 3.5.4.5). Catalysed by cytidine deaminase: Dbac_1838.
- Deoxyuridine <=> dUMP. dUMP + H2O <=> Deoxyuridine + Orthophosphate (R02102, EC 3.1.3.5). Catalysed by 5'/3'-nucleotidase: Dbac_0091; 5'-nucleotidase / UDP-sugar diphosphatase: Dbac_0558, Dbac_1176.
- Deoxyuridine <=> Uracil. Deoxyuridine + Orthophosphate <=> Uracil + 2-Deoxy-D-ribose 1-phosphate (R02484, EC 2.4.2.3, 2.4.2.1). Catalysed by uridine phosphorylase: Dbac_1592; purine-nucleoside phosphorylase: Dbac_0320.
- beta-D-Fructose 6-phosphate <=> alpha-D-Glucose 6-phosphate. alpha-D-Glucose 6-phosphate <=> beta-D-Fructose 6-phosphate (R02740, EC 5.3.1.9). Catalysed by glucose-6-phosphate isomerase: Dbac_2986.
- 2-Deoxy-D-ribose 1-phosphate <=> 2-Deoxy-D-ribose 5-phosphate (R02749, EC 5.4.2.7). Catalysed by phosphopentomutase: Dbac_0641.
- 2-Deoxy-D-ribose 5-phosphate <=> D-Glyceraldehyde 3-phosphate. 2-Deoxy-D-ribose 5-phosphate <=> D-Glyceraldehyde 3-phosphate + Acetaldehyde (R01066, EC 4.1.2.4). Catalysed by deoxyribose-phosphate aldolase: Dbac_0640.
- 3-Oxoacyl-[acyl-carrier protein] <=> (3R)-3-Hydroxyacyl-[acyl-carrier protein]. (3R)-3-Hydroxyacyl-[acyl-carrier protein] + NADP+ <=> 3-Oxoacyl-[acyl-carrier protein] + NADPH + H+ (R02767, EC 1.1.1.100). Catalysed by 3-oxoacyl-[acyl-carrier protein] reductase: Dbac_0067, Dbac_1122.
- (3R)-3-Hydroxyacyl-[acyl-carrier protein] <=> trans-2,3-Dehydroacyl-[acyl-carrier protein]. (3R)-3-Hydroxyacyl-[acyl-carrier protein] <=> trans-2,3-Dehydroacyl-[acyl-carrier protein] + H2O (R10208, EC 4.2.1.59). Catalysed by 3-hydroxyacyl-[acyl-carrier-protein] dehydratase: Dbac_1123, Dbac_3378.
- UDP-N-acetylmuramoyl-L-alanine <=> UDP-N-acetylmuramoyl-L-alanyl-D-glutamate. ATP + UDP-N-acetylmuramoyl-L-alanine + D-Glutamate <=> ADP + Orthophosphate + UDP-N-acetylmuramoyl-L-alanyl-D-glutamate (R02783, EC 6.3.2.9). Catalysed by UDP-N-acetylmuramoylalanine--D-glutamate ligase: Dbac_2608.
- UDP-N-acetylmuramoyl-L-alanyl-gamma-D-glutamyl-L-lysine <=> UDPMurNAc(oyl-L-Ala-D-gamma-Glu-L-Lys-D-Ala-D-Ala). ATP + UDP-N-acetylmuramoyl-L-alanyl-gamma-D-glutamyl-L-lysine + D-Alanyl-D-alanine <=> ADP + Orthophosphate + UDPMurNAc(oyl-L-Ala-D-gamma-Glu-L-Lys-D-Ala-D-Ala) (R04573, EC 6.3.2.10). Catalysed by UDP-N-acetylmuramoyl-tripeptide--D-alanyl-D-alanine ligase: Dbac_2610.
- UDPMurNAc(oyl-L-Ala-D-gamma-Glu-L-Lys-D-Ala-D-Ala) <=> MurAc(oyl-L-Ala-D-gamma-Glu-L-Lys-D-Ala-D-Ala)-diphospho-undecaprenol. UDPMurNAc(oyl-L-Ala-D-gamma-Glu-L-Lys-D-Ala-D-Ala) + di-trans,poly-cis-Undecaprenyl phosphate <=> UMP + MurAc(oyl-L-Ala-D-gamma-Glu-L-Lys-D-Ala-D-Ala)-diphospho-undecaprenol (R05629, EC 2.7.8.13). Catalysed by phospho-N-acetylmuramoyl-pentapeptide-transferase: Dbac_2609.
- MurAc(oyl-L-Ala-D-gamma-Glu-L-Lys-D-Ala-D-Ala)-diphospho-undecaprenol <=> Undecaprenyl-diphospho-N-acetylmuramoyl-(N-acetylglucosamine)-L-alanyl-gamma-D-glutamyl-L-lysyl-D-alanyl-D-alanine. MurAc(oyl-L-Ala-D-gamma-Glu-L-Lys-D-Ala-D-Ala)-diphospho-undecaprenol + UDP-N-acetyl-alpha-D-glucosamine <=> Undecaprenyl-diphospho-N-acetylmuramoyl-(N-acetylglucosamine)-L-alanyl-gamma-D-glutamyl-L-lysyl-D-alanyl-D-alanine + UDP (R05662, EC 2.4.1.227). Catalysed by UDP-N-acetylglucosamine--N-acetylmuramyl-(pentapeptide) pyrophosphoryl-undecaprenol N-acetylglucosamine transferase: Dbac_2606.
- XTP <=> Xanthosine 5'-phosphate. XTP + H2O <=> Xanthosine 5'-phosphate + Diphosphate (R02720, EC 3.6.1.66). Catalysed by XTP/dITP diphosphohydrolase: Dbac_2834.
- Pantetheine <=> Pantetheine 4'-phosphate. ATP + Pantetheine <=> ADP + Pantetheine 4'-phosphate (R02971, EC 2.7.1.33). Catalysed by type III pantothenate kinase: Dbac_3221.
- UDP-N-acetylmuramoyl-L-alanine <=> UDP-N-acetylmuramate. ATP + UDP-N-acetylmuramate + L-Alanine <=> ADP + Orthophosphate + UDP-N-acetylmuramoyl-L-alanine (R03193, EC 6.3.2.8). Catalysed by UDP-N-acetylmuramate--alanine ligase: Dbac_2605.
- 2-Carboxy-2,5-dihydro-5-oxofuran-2-acetate <=> 2-Oxo-2,3-dihydrofuran-5-acetate. 2-Carboxy-2,5-dihydro-5-oxofuran-2-acetate <=> 2-Oxo-2,3-dihydrofuran-5-acetate + CO2 (R03470, EC 4.1.1.44). Catalysed by 4-carboxymuconolactone decarboxylase: Dbac_0462.
- 2',3'-Cyclic AMP <=> 3'-AMP. 2',3'-Cyclic AMP + H2O <=> 3'-AMP (R03537, EC 3.1.4.16). Catalysed by 2',3'-cyclic-nucleotide 2'-phosphodiesterase: Dbac_3372.
- 3'-AMP <=> Adenosine. 3'-AMP + H2O <=> Adenosine + Orthophosphate (R01562, EC 3.1.3.6). Catalysed by 5'/3'-nucleotidase: Dbac_0091.
- 2',3'-Cyclic UMP <=> 3'-UMP. 2',3'-Cyclic UMP + H2O <=> 3'-UMP (R03538, EC 3.1.4.16). Catalysed by 2',3'-cyclic-nucleotide 2'-phosphodiesterase: Dbac_3372.
- 3'-UMP <=> Uridine. 3'-UMP + H2O <=> Uridine + Orthophosphate (R01877, EC 3.1.3.6). Catalysed by 5'/3'-nucleotidase: Dbac_0091.
- Carbamate <=> Carbamoyl phosphate. ATP + Carbamate <=> ADP + Carbamoyl phosphate (R01395, EC 2.7.2.2, 6.3.5.5). Catalysed by carbamate kinase: Dbac_2177; carbamoyl-phosphate synthase large subunit: Dbac_3211; carbamoyl-phosphate synthase small subunit: Dbac_0133.
- D-Allose 6-phosphate <=> D-Allulose 6-phosphate (R09030, EC 5.3.1.6). Catalysed by ribose 5-phosphate isomerase B: Dbac_1864.
- Hydrogen selenide <=> Selenophosphoric acid. ATP + Hydrogen selenide + H2O <=> AMP + Selenophosphoric acid + Orthophosphate (R03595, EC 2.7.9.3). Catalysed by selenide, water dikinase: Dbac_2746.
- Selenophosphoric acid <=> L-Selenocysteinyl-tRNA(Sec). L-Seryl-tRNA(Sec) + Selenophosphoric acid <=> L-Selenocysteinyl-tRNA(Sec) + Orthophosphate (R08219, EC 2.9.1.1). Catalysed by L-seryl-tRNA(Ser) seleniumtransferase: Dbac_0506.
- Glutaminyl-tRNA <=> L-Glutamine. ATP + L-Glutamine + tRNA(Gln) <=> AMP + Diphosphate + Glutaminyl-tRNA (R03652, EC 6.1.1.18). Catalysed by glutaminyl-tRNA synthetase: Dbac_0536.
- Phylloquinone <=> Phylloquinol. Phylloquinone + NADH + H+ <=> Phylloquinol + NAD+ (R03816, EC 1.6.5.2). Catalysed by NAD(P)H dehydrogenase (quinone): Dbac_3453; NAD(P)H dehydrogenase (quinone): Dbac_3178.
- Glutaminyl-tRNA <=> L-Glutamyl-tRNA(Gln). Glutaminyl-tRNA + L-Glutamate + Orthophosphate + ADP <=> L-Glutamyl-tRNA(Gln) + L-Glutamine + ATP + H2O (R03905, EC 6.3.5.7). Catalysed by aspartyl-tRNA(Asn)/glutamyl-tRNA(Gln) amidotransferase subunit A: Dbac_2896; aspartyl-tRNA(Asn)/glutamyl-tRNA(Gln) amidotransferase subunit B: Dbac_0297; aspartyl-tRNA(Asn)/glutamyl-tRNA(Gln) amidotransferase subunit C: Dbac_2895.
- L-Glutamyl-tRNA(Gln) <=> L-Glutamate. ATP + L-Glutamate + tRNA(Gln) <=> AMP + Diphosphate + L-Glutamyl-tRNA(Gln) (R03651, EC 6.1.1.24). Catalysed by nondiscriminating glutamyl-tRNA synthetase: Dbac_1951.
- 2',3'-Cyclic CMP <=> 3'-CMP. 2',3'-Cyclic CMP + H2O <=> 3'-CMP (R03929, EC 3.1.4.16). Catalysed by 2',3'-cyclic-nucleotide 2'-phosphodiesterase: Dbac_3372.
- 3'-CMP <=> Cytidine. 3'-CMP + H2O <=> Cytidine + Orthophosphate (R02370, EC 3.1.3.6). Catalysed by 5'/3'-nucleotidase: Dbac_0091.
- L-Selenocystathionine <=> Selenohomocysteine. L-Selenocystathionine + H2O <=> Selenohomocysteine + Ammonia + Pyruvate (R04941, EC 4.4.1.13). Catalysed by cysteine-S-conjugate beta-lyase: Dbac_0426.
- Selenohomocysteine <=> L-Selenomethionine. Selenohomocysteine + 5-Methyltetrahydropteroyltri-L-glutamate <=> L-Selenomethionine + Tetrahydropteroyltri-L-glutamate (R09365, EC 2.1.1.13). Catalysed by 5-methyltetrahydrofolate--homocysteine methyltransferase: Dbac_1858; methionine synthase / methylenetetrahydrofolate reductase (NADH): Dbac_0626.
- L-Selenomethionine <=> Selenomethionyl-tRNA(Met). ATP + L-Selenomethionine + tRNA(Met) <=> AMP + Diphosphate + Selenomethionyl-tRNA(Met) (R04773, EC 6.1.1.10). Catalysed by methionyl-tRNA synthetase: Dbac_3184.
- 2',3'-Cyclic GMP <=> Guanosine 3'-phosphate. 2',3'-Cyclic GMP + H2O <=> Guanosine 3'-phosphate (R05135, EC 3.1.4.16). Catalysed by 2',3'-cyclic-nucleotide 2'-phosphodiesterase: Dbac_3372.
- Guanosine 3'-phosphate <=> Guanosine. Guanosine 3'-phosphate + H2O <=> Guanosine + Orthophosphate (R02148, EC 3.1.3.6). Catalysed by 5'/3'-nucleotidase: Dbac_0091.
- trans-3-Chloroallyl aldehyde <=> trans-3-Chloro-2-propene-1-ol. trans-3-Chloro-2-propene-1-ol + NAD+ <=> trans-3-Chloroallyl aldehyde + NADH + H+ (R05233, EC 1.1.1.1). Catalysed by alcohol dehydrogenase: Dbac_3325; alcohol dehydrogenase: Dbac_3326.
- cis-3-Chloroallyl aldehyde <=> cis-3-Chloro-2-propene-1-ol. cis-3-Chloro-2-propene-1-ol + NAD+ <=> cis-3-Chloroallyl aldehyde + NADH + H+ (R05234, EC 1.1.1.1). Catalysed by alcohol dehydrogenase: Dbac_3325; alcohol dehydrogenase: Dbac_3326.
- Cobalt-precorrin 3 <=> Cobalt-precorrin 4. Cobalt-precorrin 3 + S-Adenosyl-L-methionine <=> Cobalt-precorrin 4 + S-Adenosyl-L-homocysteine (R05809, EC 2.1.1.131). Catalysed by precorrin-3B C17-methyltransferase / cobalt-factor III methyltransferase: Dbac_1719.
- (R)-Lipoate <=> Lipoyl-AMP. ATP + (R)-Lipoate <=> Diphosphate + Lipoyl-AMP (R07770, EC 6.3.1.20). Catalysed by lipoate---protein ligase: Dbac_0847.
- (S)-2-Aminobutanoate <=> 2-Oxobutanoate. (S)-2-Aminobutanoate + 2-Oxoglutarate <=> 2-Oxobutanoate + L-Glutamate (R10991, EC 2.6.1.42). Catalysed by branched-chain amino acid aminotransferase: Dbac_0183, Dbac_0193, Dbac_1756.
- (R)-Lipoate <=> Enzyme N6-(lipoyl)lysine. ATP + (R)-Lipoate + [Lipoyl-carrier protein]-L-lysine <=> Protein N6-(lipoyl)lysine + AMP + Diphosphate (R11143, EC 6.3.1.20). Catalysed by lipoate---protein ligase: Dbac_0847.
- H. pylori KDO2-lipid IVA <=> Stearoyl-KDO2-lipid IVA. Octadecanoyl-[acyl-carrier protein] + H. pylori KDO2-lipid IVA <=> Stearoyl-KDO2-lipid IVA + Acyl-carrier protein (R12193, EC 2.3.1.-). Catalysed by Kdo2-lipid IVA lauroyltransferase/acyltransferase: Dbac_1062.
- Acyl-[acyl-carrier protein] <=> Acyl phosphate. Acyl-[acyl-carrier protein] + Orthophosphate <=> Acyl phosphate + Acyl-carrier protein (R12240, EC 2.3.1.274). Catalysed by phosphate acyltransferase: Dbac_0069.
- (R)-Lipoate <=> Lipoylprotein. ATP + (R)-Lipoate + Glycine cleavage system H <=> Lipoylprotein + AMP + Diphosphate (R12433, EC 6.3.1.20). Catalysed by lipoate---protein ligase: Dbac_0847.
- Dihydrolipoate <=> Dihydrolipoyl-AMP. ATP + Dihydrolipoate <=> Dihydrolipoyl-AMP + Diphosphate (R12434). Catalysed by lipoate---protein ligase: Dbac_0847.
- Acyl-[acyl-carrier protein] + Malonyl-[acyl-carrier protein] <=> 3-Oxoacyl-[acyl-carrier protein] + CO2 + Acyl-carrier protein (R02768, EC 2.3.1.179). Catalysed by 3-oxoacyl-[acyl-carrier-protein] synthase II: Dbac_0065, Dbac_1120.

Other genes on the map
- Dbac_0948: alternate F1F0 ATPase, F0 subunit A [K02108]
- Dbac_2795: ATP synthase F0, A subunit [K02108]
- Dbac_0946: alternate F1F0 ATPase, F0 subunit B [K02109]
- Dbac_3361: H+transporting two-sector ATPase B/B' subunit [K02109]
- Dbac_3362: H+transporting two-sector ATPase B/B' subunit [K02109]
- Dbac_0947: alternate F1F0 ATPase, F0 subunit C [K02110]
- Dbac_2794: ATP synthase F0, C subunit [K02110]
- Dbac_0945: alternate F1F0 ATPase, F1 subunit alpha [K02111; EC 7.1.2.2, 7.2.2.1]
- Dbac_3364: ATP synthase F1, alpha subunit [K02111; EC 7.1.2.2, 7.2.2.1]
- Dbac_0952: alternate F1F0 ATPase, F1 subunit beta [K02112; EC 7.1.2.2, 7.2.2.1]
- Dbac_3366: ATP synthase F1, beta subunit [K02112; EC 7.1.2.2, 7.2.2.1]
- Dbac_3363: ATP synthase F1, delta subunit [K02113]
- Dbac_0951: H+transporting two-sector ATPase delta/epsilon subunit [K02114]
- Dbac_3367: ATP synthase F1, epsilon subunit [K02114]
- Dbac_0944: alternate F1F0 ATPase, F1 subunit gamma [K02115]
- Dbac_3365: ATP synthase F1, gamma subunit [K02115]
- Dbac_1541: cytochrome c oxidase, subunit I [K02274; EC 7.1.1.9]
- Dbac_1538: cytochrome c oxidase, subunit II [K02275; EC 7.1.1.9]
- Dbac_1540: cytochrome c oxidase subunit III [K02276; EC 7.1.1.9]
- Dbac_1539: caa(3)-type oxidase, subunit IV [K02277; EC 7.1.1.9]
- Dbac_0230: glycosyl transferase group 1 [K02844; EC 2.4.1.-]
- Dbac_0229: glycosyl transferase family 9 [K02849; EC 2.4.99.25]
- Dbac_2612: Peptidoglycan glycosyltransferase [K03587; EC 3.4.16.4]
- Dbac_0081: monofunctional biosynthetic peptidoglycan transglycosylase [K03814; EC 2.4.99.28]
- Dbac_3215: penicillin-binding protein, 1A family [K05366; EC 2.4.99.28, 3.4.16.4]
- Dbac_2639: penicillin-binding protein 1C [K05367; EC 2.4.99.28]
- Dbac_3359: penicillin-binding protein 2 [K05515; EC 3.4.16.4]
- Dbac_0844: Serine-type D-Ala-D-Ala carboxypeptidase [K07258; EC 3.4.16.4]

Name of this pathway: Metabolic pathways - Desulfomicrobium baculatum
KEGG pathway dba01100

Modules complete in this genome
- Lysine biosynthesis, DAP aminotransferase pathway, aspartate => lysine (M00527)
- Valine/isoleucine biosynthesis, pyruvate => valine / 2-oxobutanoate => isoleucine (M00019)
- Cysteine biosynthesis, serine => cysteine (M00021)
- Tryptophan biosynthesis, chorismate => tryptophan (M00023)
- C10-C20 isoprenoid biosynthesis, bacteria (M00364)
- Ornithine biosynthesis, glutamate => ornithine (M00028)
- De novo purine biosynthesis, PRPP + glutamine => IMP (M00048)
- Adenine ribonucleotide biosynthesis, IMP => ADP,ATP (M00049)
- Guanine ribonucleotide biosynthesis, IMP => GDP,GTP (M00050)
- Pyrimidine ribonucleotide biosynthesis, UMP => UDP/UTP,CDP/CTP (M00052)
- beta-Oxidation, acyl-CoA synthesis (M00086)
- CMP-KDO biosynthesis, ribulose-5P => CMP-KDO (M00063)
- ADP-LDmanHep biosynthesis, sedoheptulose-7P => ADP-LDmanHep (M00064)
- C1-unit interconversion, prokaryotes (M00140)
- Citrate cycle, first carbon oxidation, oxaloacetate => 2-oxoglutarate (M00010)
- Glycolysis, core module involving three-carbon compounds (M00002)
- Pentose phosphate pathway (Pentose phosphate cycle) (M00004)
- PRPP biosynthesis, ribose-5P => PRPP (M00005)
- Pentose phosphate pathway, oxidative phase, glucose-6P => ribulose-5P (M00006)
- Glycolysis (Embden-Meyerhof pathway), glucose => pyruvate (M00001)
- NAD biosynthesis, aspartate => quinolinate => NAD (M00115)
- Pantothenate biosynthesis, valine/L-aspartate => pantothenate (M00119)
- Pentose phosphate pathway, non-oxidative phase, fructose-6P => ribose-5P (M00007)
- Proline biosynthesis, glutamate => proline (M00015)
- Biotin biosynthesis, pimeloyl-ACP/CoA => biotin (M00123)
- C5 isoprenoid biosynthesis, non-mevalonate pathway (M00096)
- Cytochrome c oxidase, prokaryotes (M00155)
- UDP-Glc biosynthesis, Glc => UDP-Glc (M00549)
- Betaine biosynthesis, choline => betaine (M00555)
- Glycine cleavage system (M00621)
- F-type ATPase, prokaryotes and chloroplasts (M00157)
- Phosphate acetyltransferase-acetate kinase pathway, acetyl-CoA => acetate (M00579)
- Leucine biosynthesis, 2-oxoisovalerate => 2-oxoisocaproate (M00432)
- Fatty acid biosynthesis, elongation (M00083)
- Dissimilatory sulfate reduction, sulfate => H2S (M00596)
- Pyruvate oxidation, pyruvate => acetyl-CoA (M00307)
- Phosphatidylethanolamine (PE) biosynthesis, PA => PS => PE (M00093)
- Nitrogen fixation, nitrogen => ammonia (M00175)
- Arginine biosynthesis, ornithine => arginine (M00844)
- Heme biosynthesis, archaea, siroheme => heme (M00847)
- dTDP-L-Rha biosynthesis, Glc-1P => dTDP-L-Rha (M00793)
- Proline degradation, proline => glutamate (M00970)
- UDP-GlcNAc biosynthesis, prokaryotes, Fru-6P => UDP-GlcNAc (M00909)
- Pyridoxal phosphate biosynthesis, R5P + glyceraldehyde-3P + glutamine => pyridoxal-P (M00916)
- Thiamine salvage pathway, HMP/HET => TMP (M00899)
- Menaquinone biosynthesis, futalosine pathway (M00930)
- UDP-MurNAc biosynthesis, Fru-6P => UDP-MurNAc (M00995)
- GDP-L-Fuc biosynthesis, GDP-Man => GDP-L-Fuc (M01016)
- UDP-GalNAcA biosynthesis, UDP-GlcNAc => UDP-GalNAcA (M01036)
- UDP-GlcA/GalA biosynthesis, UDP-Glc => UDP-GlcA => UDP-GalA (M00999)
- GDP-D-Rha4N biosynthesis, Fru-6P => GDP-D-Rha4N (M01006)
- GDP-Man biosynthesis, Fru-6P => GDP-Man (M01000)

Related pathways
- Glycolysis / Gluconeogenesis; Citrate cycle (TCA cycle); Pentose phosphate pathway; Pentose and glucuronate interconversions; Fructose and mannose metabolism; Galactose metabolism; Ascorbate and aldarate metabolism; Fatty acid biosynthesis; Fatty acid degradation; Ubiquinone and other terpenoid-quinone biosynthesis; Oxidative phosphorylation; Arginine biosynthesis; Purine metabolism; Pyrimidine metabolism; Alanine, aspartate and glutamate metabolism; Glycine, serine and threonine metabolism; Monobactam biosynthesis; Cysteine and methionine metabolism; Valine, leucine and isoleucine degradation; Valine, leucine and isoleucine biosynthesis; Lysine biosynthesis; Lysine degradation; Arginine and proline metabolism; Carbapenem biosynthesis; Histidine metabolism; Tyrosine metabolism; Phenylalanine metabolism; Benzoate degradation; Tryptophan metabolism; Phenylalanine, tyrosine and tryptophan biosynthesis; Novobiocin biosynthesis; beta-Alanine metabolism; Taurine and hypotaurine metabolism; Phosphonate and phosphinate metabolism; Selenocompound metabolism; Cyanoamino acid metabolism; D-Amino acid metabolism; Glutathione metabolism; Starch and sucrose metabolism; Amino sugar and nucleotide sugar metabolism; Streptomycin biosynthesis; Polyketide sugar unit biosynthesis; Acarbose and validamycin biosynthesis; Lipopolysaccharide biosynthesis; O-Antigen nucleotide sugar biosynthesis; Exopolysaccharide biosynthesis; Peptidoglycan biosynthesis; Teichoic acid biosynthesis; Glycerolipid metabolism; Inositol phosphate metabolism; Glycerophospholipid metabolism; Pyruvate metabolism; Chloroalkane and chloroalkene degradation; Naphthalene degradation; Glyoxylate and dicarboxylate metabolism; Nitrotoluene degradation; Propanoate metabolism; Butanoate metabolism; C5-Branched dibasic acid metabolism; One carbon pool by folate; Methane metabolism; Carbon fixation by Calvin cycle; Other carbon fixation pathways; Thiamine metabolism; Riboflavin metabolism; Vitamin B6 metabolism; Nicotinate and nicotinamide metabolism; Pantothenate and CoA biosynthesis; Biotin metabolism; Lipoic acid metabolism; Folate biosynthesis; Porphyrin metabolism; Terpenoid backbone biosynthesis; Nitrogen metabolism; Sulfur metabolism; Biosynthesis of unsaturated fatty acids; Biosynthesis of vancomycin group antibiotics
